Path2Models BMID000000142211: Chlorocyclohexane and chlorobenzene degradation
Organism: Synechocystis sp. PCC 6803
6 reactions and 2 genes.
The model assigns no subsystems; reactions are grouped by the KEGG pathway of their KEGG reaction, so a group may be only a fragment of its pathway. Arrows are two-way because the pipeline did not curate directions.

1. 4-carboxymethylenebut-2-en-4-olide lactonohydrolase (MNXR60298_i), EC 3.1.1.45
   H2O + trans-dienelactone <=> H(+) + maleylacetate  (intracellular)
   Genes: SYNGTS_0614 or MetaCyc_GJOT_622_MONOMER

2. 4-Carboxymethylenebut-2-en-4-olide lactonohydrolase (MNXR10798_i), EC 3.1.1.45
   H2O + 4-carboxylatomethylenebut-2-en-4-olide <=> H(+) + maleylacetate  (intracellular)
   Genes: SYNGTS_0614 or MetaCyc_GJOT_622_MONOMER

3. 4-carboxymethylenebut-2-en-4-olide lactonohydrolase (MNXR60296_i), EC 3.1.1.45
   H2O + 2,5-dichloro-trans-dienelactone <=> H(+) + 2,5-dichloro-4-oxohex-2-enedioate(2-)  (intracellular)
   Genes: SYNGTS_0614

4. R05511 (MNXR16163_i), EC 3.1.1.45
   H2O + cis-2-chloro-4-carboxylatomethylenebut-2-en-1,4-olide <=> H(+) + 2-chloromaleylacetate  (intracellular)
   Genes: SYNGTS_0614

5. Protoanemonin lactonohydrolase (MNXR41907_i), EC 3.1.1.45
   H2O + protoanemonin <=> H(+) + cis-Acetylacrylate  (intracellular)
   Genes: SYNGTS_0614

6. 2,3,5-trichlorodienelactone lactonohydrolase (MNXR61046_i), EC 3.1.1.45
   H2O + 2,3,5-Trichlorodienelactone <=> H(+) + 2,3,5-trichloromaleylacetic acid  (intracellular)
   Genes: SYNGTS_0614

Genes: SYNGTS_0614, MetaCyc_GJOT_622_MONOMER